Pathway: Protein export - Hymenobacter sp. DG25B
KEGG pathway hyd03060
Organism: Hymenobacter sp. DG25B (Prokaryotes > Bacteria > Bacteroidota > Hymenobacter)
Projected from a reference pathway through KEGG orthologs, so not all of it need apply to this organism.
Class: Genetic Information Processing > Folding, sorting and degradation

The protein export is the active transport of proteins from the cytoplasm to the exterior of the cell, or to the periplasmic compartment in Gram-negative bacteria. The sec dependent pathway is the general protein export system that transports newly synthesized proteins into or across the cell membrane. The translocation channel is formed from a conserved trimeric membrane protein complex, called the Sec61/SecY complex. The twin-arginine translocation (Tat) pathway is another protein transport system that transports folded proteins in bacteria, archaea, and chloroplasts. Many Tat systems comprise three functionally different membrane proteins, TatA, TatB, and TatC, but TatA and TatE seem to have overlapping functions, with TatA having by far the more important role.

Genes:
* PK28_15510: preprotein translocase subunit SecY [K03076]
* PK28_15685: preprotein translocase [K03073]
* PK28_10810: preprotein translocase subunit SecG [K03075]
* PK28_02250: preprotein translocase subunit YajC [K03210]
* PK28_13545: hypothetical protein [K03217]
* secA (PK28_15375): preprotein translocase subunit SecA [K03070; EC 7.4.2.8]
* PK28_08505: signal recognition particle [K03106; EC 3.6.5.4]
* PK28_00635: cell division protein FtsY [K03110]
* PK28_16225: hypothetical protein [K03116]
* PK28_01580: preprotein translocase subunit TatC [K03118]
* PK28_13590: aminodeoxychorismate synthase [K03100; EC 3.4.21.89]
* PK28_01890: signal peptidase [K03101; EC 3.4.23.36]
